PWY1ZNC-1 in Phytophthora infestans
Subsystem of 16bestgem Phytophthora infestans, a genome-scale metabolic model of Phytophthora infestans. It holds 4 reactions and 10 genes.

reaction | equation | compartment | EC | gene rule | PMID
ATP:sulfate adenylyltransferase | ATP + H+ + sulfate ⇌ adenosine 5'-phosphosulfate + diphosphate | cytosol | - | (PITG_04010T0) or (PITG_18018T0 and PITG_22357T0) or (PITG_02783T0 and PITG_02774T0) or (PITG_02776T0 and PITG_19638T0) | -
ATP:adenylylsulfate 3'-phosphotransferase | adenosine 5'-phosphosulfate + ATP → H+ + 3'-phosphoadenylyl-sulfate + ADP | cytosol | - | (PITG_18018T0 and PITG_22357T0) or (PITG_04010T0) or (PITG_02783T0 and PITG_02774T0) or (PITG_02776T0 and PITG_19638T0) | -
1.8.4.8-RXN | 3'-phosphoadenylyl-sulfate + a reduced thioredoxin → adenosine 3',5'-bisphosphate + sulfite + an oxidized thioredoxin + 2 H+ | cytosol | - | PITG_04601T0 | -
SULFITE-REDUCTASE-FERREDOXIN-RXN | sulfite + 6 a reduced ferredoxin [iron-sulfur] cluster + 8 H+ → hydrogen sulfide + 6 an oxidized ferredoxin [iron-sulfur] cluster + 3 H2O | cytosol | - | PITG_18187T0 and PITG_19970T0 | -